AGORA2 Helicobacter pylori Shi417: Lipopolysaccharide biosynthesis
Organism: Helicobacter pylori Shi417
31 reactions and 20 genes.
Reactions are grouped by the subsystem they have in other AGORA2 strains.

1. 3-deoxy-D-manno-octulosonic-acid 8-phosphate synthease, reversible (KDOPSr), EC 2.5.1.55
   D-Arabinose 5-phosphate + H2O + Phosphoenolpyruvate <=> 3-Deoxy-D-manno-octulosonate 8-phosphate + phosphate  (cytoplasm)
   Genes: HPSH417_RS00015

2. 3-deoxy-manno-octulosonate-8-phosphatase (KDOPP), EC 3.1.3.45
   H2O + 3-Deoxy-D-manno-octulosonate 8-phosphate => 3-Deoxy-D-manno-2-octulosonate + phosphate  (cytoplasm)
   Genes: WP_000593759.1 or HPSH417_RS07865

3. 3-deoxy-manno-octulosonate cytidylyltransferase (KDOCT2), EC 2.7.7.38
   CTP + 3-Deoxy-D-manno-2-octulosonate => CMP-3-deoxy-D-manno-octulosonate + Diphosphate  (cytoplasm)
   Genes: HPSH417_RS01120 or HPSH417_RS01040 or WP_000656913.1

4. 3-deoxy-D-manno-octulosonic acid transferase (CDOSKT), EC 2.4.99.13
   CMP-3-deoxy-D-manno-octulosonate + KDO-lipid IV(A) <=> CMP + H+ + KDO(2)-lipid IV(A)  (cytoplasm)

5. Endotoxin Synthesis (lauroyl transferase) (EDTXS1), EC 2.3.1.-
   Dodecanoyl-ACP (n-C12:0ACP) + KDO(2)-lipid IV(A) => acyl carrier protein + KDO(2)-lipid IV(A) with laurate  (cytoplasm)
   Genes: HPSH417_RS01375

6. Endotoxin Synthesis (myristoyl transferase) (EDTXS2), EC 2.3.1.-
   KDO(2)-lipid IV(A) with laurate + Myristoyl-ACP (n-C14:0ACP) => acyl carrier protein + KDO(2)-lipid (A)  (cytoplasm)

7. heptosyltransferase I (LPS core synthesis) (HEPT1), EC 2.4.1.-
   ADP-L-glycero-D-manno-heptose + KDO(2)-lipid (A) => ADP + H+ + heptosyl-kdo2-lipidA  (cytoplasm)
   Genes: WP_000684656.1 or HPSH417_RS01370

8. heptosyltransferase II (LPS core synthesis) (HEPT2), EC 2.4.1.-
   ADP-L-glycero-D-manno-heptose + heptosyl-kdo2-lipidA => ADP + H+ + heptosyl-heptosyl-kdo2-lipidA  (cytoplasm)
   Genes: HPSH417_RS06250 or HPSH417_RS05765

9. LPS heptose kinase I (LPS core synthesis) (HEPK1), EC 2.7.1.166
   ATP + heptosyl-heptosyl-kdo2-lipidA => ADP + H+ + phospho-heptosyl-heptosyl-kdo2-lipidA  (cytoplasm)

10. heptosyltransferase III (LPS core synthesis) (HEPT3), EC 2.4.1.-
   ADP-L-glycero-D-manno-heptose + phospho-heptosyl-heptosyl-kdo2-lipidA => ADP + H+ + heptosyl-phospho-heptosyl-heptosyl-kdo2-lipidA  (cytoplasm)

11. LPS heptose kinase II (LPS core synthesis) (HEPK2), EC 2.7.1.167
   ATP + heptosyl-phospho-heptosyl-heptosyl-kdo2-lipidA => ADP + H+ + phospho-heptosyl-phospho-heptosyl-heptosyl-kdo2-lipidA  (cytoplasm)

12. 3-deoxy-D-manno-octulosonic acid transferase III (LPS core biosynthesis) (MOAT3C), EC 2.4.99.12
   CMP-3-deoxy-D-manno-octulosonate + phospho-heptosyl-phospho-heptosyl-heptosyl-kdo2-lipidA => CMP + H+ + kdo-phospho-heptosyl-phospho-heptosyl-heptosyl-kdo2-lipidA  (cytoplasm)

13. rhamnosyltransferase I (LPS core biosynthesis) (RHAT1), EC 2.4.1.-
   dTDP-L-rhamnose + kdo-phospho-heptosyl-phospho-heptosyl-heptosyl-kdo2-lipidA => dTDP + H+ + inner core oligosaccharide lipid A (E coli)  (cytoplasm)

14. glucosyltransferase I (LPS core synthesis) (GLCTR1), EC 2.4.1.-
   inner core oligosaccharide lipid A (E coli) + UDPglucose => glucosyl-inner core oligosaccharide lipid A + H+ + UDP  (cytoplasm)

15. galactosyltransferase I (LPS core synthesis) (GALT1), EC 2.4.1.-
   glucosyl-inner core oligosaccharide lipid A + UDPglucose => galactosyl-glucosyl-inner core oligosaccharide lipid A + H+ + UDP  (cytoplasm)

16. glucosyltransferase II (LPS core synthesis) (GLCTR2), EC 2.4.1.-
   galactosyl-glucosyl-inner core oligosaccharide lipid A + UDPglucose => glucosyl-galactosyl-glucosyl-inner core oligosaccharide lipid A + H+ + UDP  (cytoplasm)

17. glucosyltransferase III (LPS core synthesis) (GLCTR3), EC 2.4.1.-
   glucosyl-galactosyl-glucosyl-inner core oligosaccharide lipid A + UDPglucose => glucosyl-glucosyl-galactosyl-glucosyl-inner core oligosaccharide lipid A + H+ + UDP  (cytoplasm)

18. heptosyltransferase IV (LPS core synthesis) (HEPT4), EC 2.4.1.56
   ADP-L-glycero-D-manno-heptose + glucosyl-glucosyl-galactosyl-glucosyl-inner core oligosaccharide lipid A => ADP + core oligosaccharide lipid A + H+  (cytoplasm)

19. 3-deoxy-D-manno-octulosonic acid transferase (MOAT), EC 2.4.99.12
   CMP-3-deoxy-D-manno-octulosonate + 2,3,23-Tetrakis(beta-hydroxymyristoyl)-D-glucosaminyl-1,6-beta-D-glucosamine 1,4-bisphosphate => CMP + H+ + KDO-lipid IV(A)  (cytoplasm)

20. 3-Deoxy-D-manno-octulosonate synthase (KDOS), EC 4.1.2.23
   D-Arabinose + Pyruvate => 3-Deoxy-D-manno-2-octulosonate  (cytoplasm)

21. sedoheptulose 7-phosphate isomerase (reversible) (S7PIr), EC 5.3.1.-
   Sedoheptulose 7-phosphate <=> D-Glycero-D-manno-heptose 7-phosphate  (cytoplasm)

22. D-glycero-D-manno-heptose 7-phosphate kinase (GMHEPK), EC 2.7.1.167, 2.7.7.70
   ATP + D-Glycero-D-manno-heptose 7-phosphate => ADP + D-Glycero-D-manno-heptose 1,7-bisphosphate + H+  (cytoplasm)

23. D-glycero-D-manno-heptose 1,7-bisphosphate phosphatase (GMHEPPA), EC 3.1.3.82, 3.1.3.83
   D-Glycero-D-manno-heptose 1,7-bisphosphate + H2O => D-Glycero-D-manno-heptose 1-phosphate + phosphate  (cytoplasm)
   Genes: HPSH417_RS04085

24. D-glycero-D-manno-hepose 1-phosphate adenyltransferase (GMHEPAT), EC 2.7.1.167, 2.7.7.70
   ATP + D-Glycero-D-manno-heptose 1-phosphate + H+ => ADP-D-glycero-D-manno-heptose + Diphosphate  (cytoplasm)

25. ADP-D-glycero-D-manno-heptose epimerase (AGMHE), EC 5.1.3.20
   ADP-D-glycero-D-manno-heptose => ADP-L-glycero-D-manno-heptose  (cytoplasm)
   Genes: HPSH417_RS04080

26. dTDP-4-dehydrorhamnose reductase, reversible (TDPDRRr), EC 1.1.1.133
   dTDP-4-dehydro-6-deoxy-L-mannose(2-) + H+ + NADPH <=> dTDP-L-rhamnose + NADP+  (cytoplasm)

27. UDP-3-O-acetylglucosamine deacetylase (UHGADA), EC 3.5.1.108
   H2O + UDP-3-O-(3-hydroxytetradecanoyl)-N-acetylglucosamine => Acetate + UDP-3-O-(3-hydroxytetradecanoyl)-D-glucosamine  (cytoplasm)
   Genes: HPSH417_RS01935 or WP_000815191.1

28. UDP-3-O-(3-hydroxymyristoyl)glucosamine acyltransferase (U23GAAT), EC 2.3.1.191
   (R)-3-Hydroxytetradecanoyl-[acyl-carrier protein] + UDP-3-O-(3-hydroxytetradecanoyl)-D-glucosamine => acyl carrier protein + H+ + UDP-2,3-bis(3-hydroxytetradecanoyl)glucosamine  (cytoplasm)
   Genes: HPSH417_RS00945

29. Lipid A disaccaride synthase (LPADSS), EC 2.4.1.182
   2,3-Bis(3-hydroxytetradecanoyl)-beta-D-glucosaminyl 1-phosphate + UDP-2,3-bis(3-hydroxytetradecanoyl)glucosamine => H+ + Lipid A Disaccharide + UDP  (cytoplasm)
   Genes: WP_001142207.1 or HPSH417_RS04120

30. Tetraacyldisaccharide 4kinase (TDSK), EC 2.7.1.130
   ATP + Lipid A Disaccharide => ADP + H+ + 2,3,23-Tetrakis(beta-hydroxymyristoyl)-D-glucosaminyl-1,6-beta-D-glucosamine 1,4-bisphosphate  (cytoplasm)
   Genes: WP_000833956.1 or HPSH417_RS01600

31. UDP-sugar hydrolase (USHD), EC 3.6.1.45
   H2O + UDP-2,3-bis(3-hydroxytetradecanoyl)glucosamine => 2 H+ + 2,3-Bis(3-hydroxytetradecanoyl)-beta-D-glucosaminyl 1-phosphate + UMP  (cytoplasm)